Fructose and mannose metabolism in Ligilactobacillus salivarius
Subsystem of Lactobacillus salivarius strain NCIMB702343 (Tjmoutinho/Lactobacillus), a genome-scale metabolic model of Ligilactobacillus salivarius. It holds 9 reactions and 10 genes.
The model file names no subsystems; reactions are grouped by the subsystem or pathway that their identifiers have in BiGG, VMH, KEGG or MetaCyc, so a group may be only a fragment of its pathway.

- ATP + L-Fucose ⇌ ADP + H+ + L-Fucose 1-phosphate in the cytosol. ATP:6-deoxy-L-galactose 1-phosphotransferase (EC 2.7.1.52), encoded by 1624__SBML_DOT-SBML_DOT__peg_._1741.
- ATP + D-Fructose ⇌ ADP + H+ + D-fructose-1-phosphate in the cytosol. ATP:D-fructose 1-phosphotransferase (EC 2.7.1.3), encoded by 1624__SBML_DOT-SBML_DOT__peg_._1183.
- ATP + D-fructose-1-phosphate ⇌ ADP + H+ + D-fructose-1,6-bisphosphate in the cytosol. ATP:D-fructose-1-phosphate 6-phosphotransferase (EC 2.7.1.56), encoded by 1624__SBML_DOT-SBML_DOT__peg_._1741 or 1624__SBML_DOT-SBML_DOT__peg_._39.
- D-fructose-1-phosphate ⇌ Glycerone-phosphate + D-Glyceraldehyde in the cytosol. D-Fructose 1-phosphate D-glyceraldehyde-3-phosphate-lyase (EC 4.1.2.13), encoded by 1624__SBML_DOT-SBML_DOT__peg_._1414.
- L-Rhamnulose 1-phosphate ⇌ Glycerone-phosphate + L-Lactaldehyde in the cytosol. L-Rhamnulose-1-phosphate lactaldehyde-lyase (EC 4.1.2.19), encoded by 1624__SBML_DOT-SBML_DOT__peg_._1494 or 1624__SBML_DOT-SBML_DOT__peg_._1153.
- ATP + D-Glyceraldehyde ⇌ ADP + H+ + Glyceraldehyde3-phosphate in the cytosol. ATP:D-glyceraldehyde 3-phosphotransferase (EC 2.7.1.28), encoded by 1624__SBML_DOT-SBML_DOT__peg_._1356.
- L-Rhamnose ⇌ L-Rhamnulose in the cytosol. L-Rhamnose ketol-isomerase (EC 5.3.1.14), encoded by 1624__SBML_DOT-SBML_DOT__peg_._1493 or 1624__SBML_DOT-SBML_DOT__peg_._1493.
- ATP + L-Rhamnulose ⇌ ADP + H+ + L-Rhamnulose 1-phosphate in the cytosol. ATP:L-rhamnulose 1-phosphotransferase (EC 2.7.1.5), encoded by 1624__SBML_DOT-SBML_DOT__peg_._1491.
- D-mannose-6-phosphate ⇌ D-Mannose1-phosphate in the cytosol. D-Mannose 6-phosphate 1,6-phosphomutase (EC 5.4.2.8), encoded by 1624__SBML_DOT-SBML_DOT__peg_._757.